Phenylalanine metabolism - Mycobacterium tuberculosis Beijing/NITR203
KEGG pathway mtj00360
Organism: Mycobacterium tuberculosis Beijing/NITR203 (Prokaryotes > Bacteria > Actinomycetota > Mycobacterium)
The steps and any description are KEGG's general ones. This genome's genes are matched to them by orthology.
Class: Metabolism > Amino acid metabolism

Reactions:
* trans-Cinnamate => cis-3-(3-Carboxyethenyl)-3,5-cyclohexadiene-1,2-diol. trans-Cinnamate + Oxygen + NADH + H+ <=> cis-3-(3-Carboxyethenyl)-3,5-cyclohexadiene-1,2-diol + NAD+ (R06783, EC 1.14.12.19). Catalysed by 3-phenylpropionate/trans-cinnamate dioxygenase ferredoxin reductase component: J112_09960.
* 2-Hydroxy-2,4-pentadienoate => 4-Hydroxy-2-oxopentanoate. 2-Hydroxy-2,4-pentadienoate + H2O <=> 4-Hydroxy-2-oxopentanoate (R02601, EC 4.2.1.80). Catalysed by 2-keto-4-pentenoate hydratase: J112_19040.
* 4-Hydroxy-2-oxopentanoate => Acetaldehyde. Acetaldehyde + Pyruvate <=> 4-Hydroxy-2-oxopentanoate (R00750, EC 4.1.3.39). Catalysed by 4-hydroxy 2-oxovalerate aldolase: J112_18655, J112_19030.
* Acetaldehyde <=> Acetyl-CoA. Acetaldehyde + CoA + NAD+ <=> Acetyl-CoA + NADH + H+ (R00228, EC 1.2.1.10). Catalysed by acetaldehyde dehydrogenase: J112_19035.
* 5-Carboxy-2-pentenoyl-CoA => (3S)-3-Hydroxyadipyl-CoA. 5-Carboxy-2-pentenoyl-CoA + H2O <=> (3S)-3-Hydroxyadipyl-CoA (R06942, EC 4.2.1.17). Catalysed by enoyl-CoA hydratase: J112_05780, J112_13330, J112_07905, J112_16280.
* (3S)-3-Hydroxyadipyl-CoA => 3-Oxoadipyl-CoA. (3S)-3-Hydroxyadipyl-CoA + NAD+ <=> 3-Oxoadipyl-CoA + NADH + H+ (R06941, EC 1.1.1.157). Catalysed by 3-hydroxybutyryl-CoA dehydrogenase: J112_02490, J112_09150.
* Phenylpropanoate => cis-3-(Carboxy-ethyl)-3,5-cyclo-hexadiene-1,2-diol. Phenylpropanoate + Oxygen + NADH + H+ <=> cis-3-(Carboxy-ethyl)-3,5-cyclo-hexadiene-1,2-diol + NAD+ (R06782, EC 1.14.12.19). Catalysed by 3-phenylpropionate/trans-cinnamate dioxygenase ferredoxin reductase component: J112_09960.
* Phenylpyruvate <=> L-Phenylalanine. L-Phenylalanine + 2-Oxoglutarate <=> Phenylpyruvate + L-Glutamate (R00694, EC 2.6.1.9). Catalysed by histidinol-phosphate aminotransferase: J112_08570, J112_20280, J112_11970.
* 2-Phenylacetamide => Phenylacetic acid. 2-Phenylacetamide + H2O <=> Phenylacetic acid + Ammonia (R02540, EC 3.5.1.4). Catalysed by amidase: J112_15465, J112_06800, J112_18165, J112_12680, J112_17020.
* L-Phenylalanine => 2-Phenylacetamide. L-Phenylalanine + Oxygen <=> 2-Phenylacetamide + CO2 (R00698, EC 1.11.1.21). Catalysed by catalase-peroxidase: J112_10170.
* Phenethylamine <=> Phenylacetaldehyde. Phenethylamine + Oxygen + H2O <=> Phenylacetaldehyde + Ammonia + Hydrogen peroxide (R02613, EC 1.4.3.4). Catalysed by monoamine oxidase: J112_16995.
